Histidine metabolism in Campylobacter jejuni subsp jejuni LMG 9872
Subsystem of AGORA2 Campylobacter jejuni subsp jejuni LMG 9872, a genome-scale metabolic model of Campylobacter jejuni subsp jejuni LMG 9872, version 2.01. It holds 14 reactions and 13 genes.

1. ATP phosphoribosyltransferase (ATPPRT), EC 2.4.2.17
   ATP + 5-Phospho-alpha-D-ribose 1-diphosphate → Diphosphate + 1-(5-Phosphoribosyl)-ATP  (cytosol)
   Genes: 889236.3.278_1.peg
   MetaNetX MNXR68424

2. phosphoribosyl-ATP pyrophosphatase (PRATPP), EC 3.6.1.31
   H2O + 1-(5-Phosphoribosyl)-ATP → H+ + Diphosphate + 1-(5-Phosphoribosyl)-AMP  (cytosol)
   Genes: 889236.3.285_5_4.peg
   MetaNetX MNXR4426

3. phosphoribosyl-AMP cyclohydrolase (PRAMPC), EC 3.5.4.19
   H2O + 1-(5-Phosphoribosyl)-AMP → 1-(5-Phosphoribosyl)-5-[(5-phosphoribosylamino)methylideneamino]imidazole-4-carboxamide  (cytosol)
   Genes: 889236.3.285_5_4.peg
   MetaNetX MNXR4424

4. 1-(5-phosphoribosyl)-5-[(5-phosphoribosylamino)methylideneamino)imidazole-4-carboxamide isomerase (PRMICI), EC 5.3.1.16
   1-(5-Phosphoribosyl)-5-[(5-phosphoribosylamino)methylideneamino]imidazole-4-carboxamide ⇌ 5-[(5-phospho-1-deoxyribulos-1-ylamino)methylideneamino]-1-(5-phosphoribosyl)imidazole-4-carboxamide  (cytosol)
   Genes: 889236.3.282_6.peg
   MetaNetX MNXR4439

5. Imidazole-glycerol-3-phosphate synthase (IG3PS), EC 2.4.2.-
   L-glutamine + 5-[(5-phospho-1-deoxyribulos-1-ylamino)methylideneamino]-1-(5-phosphoribosyl)imidazole-4-carboxamide → 5-Amino-1-(5-Phospho-D-ribosyl)imidazole-4-carboxamide + D-erythro-1-(Imidazol-4-yl)glycerol 3-phosphate + L-glutamate + H+  (cytosol)
   Genes: 889236.3.1661_7.peg or 889236.3.281_7.peg
   MetaNetX MNXR31741

6. imidazoleglycerol-phosphate dehydratase (IGPDH), EC 4.2.1.19
   D-erythro-1-(Imidazol-4-yl)glycerol 3-phosphate → H2O + 3-(Imidazol-4-yl)-2-oxopropyl phosphate  (cytosol)
   Genes: 889236.3.280_11_8.peg
   MetaNetX MNXR3090

7. Histidinol-phosphate aminotransferase (EC 2.6.1.9) (HSTPTr)
   2-Oxoglutarate + L-Histidinol phosphate ⇌ L-glutamate + 3-(Imidazol-4-yl)-2-oxopropyl phosphate  (cytosol)
   Genes: 889236.3.1232_9.peg
   MetaNetX MNXR31722

8. formimidoylglutamase (FGLU), EC 3.5.3.8
   N-Formimidoyl-L-glutamate + H2O + H+ → Formamide + L-glutamate  (cytosol)
   Genes: CJE89_RS00505
   MetaNetX MNXR33152

9. histidinol-phosphatase (HISTP), EC 3.1.3.15
   H2O + L-Histidinol phosphate → L-Histidinol + phosphate  (cytosol)
   Genes: 889236.3.280_11_8.peg
   MetaNetX MNXR2969

10. histidinol dehydrogenase (HISTD), EC 1.1.1.23
   H2O + L-Histidinol + 2 NAD+ → 3 H+ + L-histidine + 2 NADH  (cytosol)
   Genes: 889236.3.279_15.peg
   MetaNetX MNXR2968

11. L-histidinol:NAD+ oxidoreductase (HISTDOX)
   L-Histidinol + NAD+ ⇌ H+ + L-Histidinal + NADH  (cytosol)
   Genes: (CJE89_RS06925 or WP_002932426.1) or (WP_002932426.1 or CJE89_RS06925)
   MetaNetX MNXR58251

12. L-histidinal:NAD+ oxidoreductase (HISTLOX)
   H2O + L-Histidinal + NAD+ → 2 H+ + L-histidine + NADH  (cytosol)
   Genes: (CJE89_RS06925 or WP_002932426.1) or (CJE89_RS06925 or WP_002932426.1)
   MetaNetX MNXR59227

13. iad[c] amidohydrolase (INHINDH), EC 3.5.1.4
   H2O + Indole-3-acetamide → indole-3-acetate + Ammonium  (cytosol)
   Genes: CJE89_RS00530
   MetaNetX MNXR81679

14. N-Formyl-L-aspartate amidohydrolase (NFASPAH)
   H2O + N-Formyl-L-aspartate ⇌ L-aspartate + Formate  (cytosol)
   Genes: CJE89_RS01885

Genes: 889236.3.278_1.peg, CJE89_RS00505, 889236.3.279_15.peg, CJE89_RS06925, WP_002932426.1, 889236.3.280_11_8.peg, 889236.3.1232_9.peg, 889236.3.1661_7.peg, 889236.3.281_7.peg, CJE89_RS00530, CJE89_RS01885, 889236.3.285_5_4.peg, 889236.3.282_6.peg